Atrazine degradation - Pseudomonas sp. KU43P
KEGG pathway pskp00791
Organism: Pseudomonas sp. KU43P (Prokaryotes > Bacteria > other Gammaproteobacteria > Pseudomonas)
Projected from a reference pathway through KEGG orthologs, so not all of it need apply to this organism.
Only part of this genome's gene assignments is listed here.
Class: Metabolism > Xenobiotics biodegradation and metabolism

[Reactions]
  Urea => CO2. Urea + H2O <=> CO2 + 2 Ammonia (R00131, EC 3.5.1.5). Catalysed by urease subunit alpha: ureC (KU43P_28310); urease subunit beta: ureB (KU43P_28320); urease subunit gamma: ureA (KU43P_28330).
  Urea => HCO3-. Urea + 2 H2O <=> HCO3- + 2 Ammonia (R13420, EC 3.5.1.5). Catalysed by urease subunit alpha: ureC; urease subunit beta: ureB; urease subunit gamma: ureA.
